Valine, leucine, and isoleucine metabolism in an organism or community that the file does not name
Subsystem of 12633 (SBRG/Pseudomonas_putida_GEMs), a genome-scale metabolic model of an organism or community that the file does not name. It holds 19 reactions and 23 genes.
The model file names no subsystems; reactions are grouped by the subsystem or pathway that their identifiers have in BiGG, VMH, KEGG or MetaCyc, so a group may be only a fragment of its pathway.

1. L 3 aminoisobutyrate transaminase, EC 2.6.1.22
   L-Alanine + (S)-Methylmalonate semialdehyde ⇌ L-3-Amino-isobutanoate + Pyruvate  (cytosol)
   Genes: PP_0596

2. 2 aceto 2 hydroxybutanoate synthase, EC 2.2.1.6
   2-Oxobutanoate + H+ + Pyruvate → (S)-2-Aceto-2-hydroxybutanoate + CO2  (cytosol)
   Genes: PP_4679 and PP_4680

3. ketol acid reductoisomerase 2 Acetolactate, EC 1.1.1.86
   (S)-2-Aceto-2-hydroxybutanoate + H+ + NADPH ⇌ (R)-2,3-Dihydroxy-3-methylpentanoate + NADP+  (cytosol)
   Genes: PP_4678

4. Dihydroxy acid dehydratase 2 3 dihydroxy 3 methylpentanoate, EC 4.2.1.9
   (R)-2,3-Dihydroxy-3-methylpentanoate → (S)-3-Methyl-2-oxopentanoate + H2O  (cytosol)
   Genes: PP_5128

5. isoleucine transaminase, EC 2.6.1.42
   2-Oxoglutarate + L-Isoleucine ⇌ (S)-3-Methyl-2-oxopentanoate + L-Glutamate  (cytosol)
   Genes: PP_3511

6. leucine transaminase, EC 2.6.1.6
   2-Oxoglutarate + L-Leucine ⇌ 4-Methyl-2-oxopentanoate + L-Glutamate  (cytosol)
   Genes: PP_3511 or 12633_00397

7. valine transaminase, EC 2.6.1.42
   2-Oxoglutarate + L-Valine ⇌ 3-Methyl-2-oxobutanoate + L-Glutamate  (cytosol)
   Genes: PP_3511

8. 2 isopropylmalate synthase, EC 4.1.3.12
   3-Methyl-2-oxobutanoate + Acetyl-CoA + H2O → 3-Carboxy-3-hydroxy-4-methylpentanoate + CoA + H+  (cytosol)
   Genes: PP_1025 or 12633_01047

9. 2 isopropylmalate hydratase, EC 4.2.1.33
   2-Isopropylmaleate + H2O ⇌ 3-Carboxy-3-hydroxy-4-methylpentanoate  (cytosol)
   Genes: PP_1985 and PP_1986

10. Valine dehydrogenase, EC 1.4.1.9
   H2O + NAD+ + L-Valine ⇌ 3-Methyl-2-oxobutanoate + H+ + NADH + Ammonium  (cytosol)
   Genes: PP_4617

11. acetolactate synthase, EC 4.1.3.18
   H+ + 2 Pyruvate → (S)-2-Acetolactate + CO2  (cytosol)
   Genes: (PP_4679 and PP_4680) or 12633_02608 or 12633_04270 or 12633_03964 or 12633_03287 or 12633_04710

12. ketol acid reductoisomerase 2 3 dihydroxy 3 methylbutanoate, EC 1.1.1.86
   (R)-2,3-Dihydroxy-3-methylbutanoate + NADP+ ⇌ (S)-2-Acetolactate + H+ + NADPH  (cytosol)
   Genes: PP_4678

13. 3 hydroxyisobutyryl CoA hydrolase, EC 3.1.2.4
   (S)-3-Hydroxyisobutyryl-CoA + H2O → 3-Hydroxy-2-methylpropanoate + CoA + H+  (cytosol)

14. acyl CoA dehydrogenase Isobutiryl CoA, EC 1.3.99.2
   2 Isobutyryl-CoA + O2 → 2 2-Methylprop-2-enoyl-CoA + 2 H2O  (cytosol)

15. dihydroxy acid dehydratase 2 3 dihydroxy 3 methylbutanoate, EC 4.2.1.9
   (R)-2,3-Dihydroxy-3-methylbutanoate → 3-Methyl-2-oxobutanoate + H2O  (cytosol)
   Genes: PP_5128 or 12633_05246

16. 3 isopropylmalate dehydrogenase, EC 1.1.1.85
   3-Carboxy-2-hydroxy-4-methylpentanoate + NAD+ → 3-Carboxy-4-methyl-2-oxopentanoate + H+ + NADH  (cytosol)
   Genes: PP_1988

17. 2 Oxo 4 methyl 3 carboxypentanoate decarboxylation, EC 1.1.1.85
   3-Carboxy-4-methyl-2-oxopentanoate + H+ → 4-Methyl-2-oxopentanoate + CO2  (cytosol)
   Genes: PP_s0001

18. 3 isopropylmalate dehydratase, EC 4.2.1.33
   3-Carboxy-2-hydroxy-4-methylpentanoate ⇌ 2-Isopropylmaleate + H2O  (cytosol)
   Genes: (PP_1985 and PP_1986) or 12633_01506 or 12633_01507

19. Isovaleryl CoA synthetase
   3-Methylbutanoic acid + ATP + CoA → AMP + Isovaleryl-CoA + Diphosphate  (cytosol)
   Genes: PP_4063

Genes: PP_0596, PP_4679, PP_4680, 12633_02608, 12633_04270, 12633_03964, 12633_03287, 12633_04710, PP_5128, 12633_05246, PP_3511, PP_1988, PP_1985, PP_1986, 12633_01506, 12633_01507, PP_1025, 12633_01047, PP_4063, PP_4678, 12633_00397, PP_s0001, PP_4617